Anaplerotic Reactions in an organism or community that the file does not name
Subsystem of SRR9275155.asm1 (Gibbons-Lab/2021_microbiome_course_data), a genome-scale metabolic model of an organism or community that the file does not name. It holds 5 reactions and 6 genes.
The model file names no subsystems; reactions are grouped by the subsystem or pathway that their identifiers have in BiGG, VMH, KEGG or MetaCyc, so a group may be only a fragment of its pathway.

- L-Malate + Nicotinamide adenine dinucleotide → CO2 + Nicotinamide adenine dinucleotide - reduced + Pyruvate in the cytosol. Malic enzyme (NAD) (EC 1.1.1.38, 1.1.1.39), encoded by k141_126_17. Rhea 12653, 12654; KEGG R00214; MetaNetX MNXR101446.
- L-Malate + Nicotinamide adenine dinucleotide phosphate → CO2 + Nicotinamide adenine dinucleotide phosphate - reduced + Pyruvate in the cytosol. Malic enzyme (NADP) (EC 1.1.1.40), encoded by k141_126_17. Rhea 18253, 18254; KEGG R00216; MetaNetX MNXR101443.
- H2O + Diphosphate → H+ + 2 Phosphate in the cytosol. Inorganic diphosphatase (EC 3.6.1.1), encoded by k141_113_16 or k141_135_16 or k141_154_61 or k141_73_73. Rhea 24576, 24577; KEGG R00004; MetaNetX MNXR100808.
- H2O + Inorganic triphosphate → H+ + Phosphate + Diphosphate in the cytosol. Inorganic triphosphatase (EC 3.6.1.25), encoded by k141_135_16 or k141_73_73. Rhea 14157, 14158; KEGG R00138; MetaNetX MNXR103069.
- ATP + Oxaloacetate → ADP + CO2 + Phosphoenolpyruvate in the cytosol. Phosphoenolpyruvate carboxykinase (EC 4.1.1.49), encoded by k141_143_69. Rhea 18617, 18618; KEGG R00341; MetaNetX MNXR103099.